carve_LBmedium_gram_Btheta (inestm28/BioinformaticsDissertation2022): Citric Acid Cycle
Organism: an organism or community that the file does not name
9 reactions and 15 genes.
The model file names no subsystems; reactions are grouped by the subsystem or pathway that their identifiers have in BiGG, VMH, KEGG or MetaCyc, so a group may be only a fragment of its pathway.

- Fumarate + H2O <-> L-Malate in the cytosol. Fumarase (EC 4.2.1.2), encoded by WP_008759583.1.
- L-Malate + NAD+ <-> H+ + NADH + Oxaloacetate in the cytosol. Malate dehydrogenase (EC 1.1.1.299, 1.1.1.37), encoded by WP_008760830.1 or WP_008763609.1.
- Acetyl-CoA + H2O + Oxaloacetate -> Citrate + CoA + H+ in the cytosol. Citrate synthase (EC 2.3.3.1, 2.3.3.16, 2.3.3.3), encoded by WP_008766471.1.
- Citrate <-> Isocitrate in the cytosol. Aconitate hydratase (EC 4.2.1.3), encoded by WP_011108124.1.
- Isocitrate + NADP+ <-> 2-Oxoglutarate + CO2 + NADPH in the cytosol. Isocitrate dehydrogenase (NADP) (EC 1.1.1.42), encoded by WP_011108123.1.
- 2-Oxoglutarate + CoA + NAD+ -> CO2 + NADH + Succinyl-CoA in the cytosol. 2-Oxogluterate dehydrogenase (EC 1.2.1.52, 1.2.4.2, 1.8.1.4, 2.3.1.61), encoded by WP_008766155.1 or WP_011108698.1 or (WP_008766153.1 and WP_011108698.1) or (WP_008766155.1 and WP_011108698.1).
- ATP + CoA + Succinate <-> ADP + Phosphate + Succinyl-CoA in the cytosol. Succinyl-CoA synthetase (ADP-forming) (EC 6.2.1.5), encoded by WP_008767431.1 or (WP_008765646.1 and WP_008765647.1).
- 2-Oxoglutarate + CoA + 2 Oxidized ferredoxin -> CO2 + 2 Reduced ferredoxin + H+ + Succinyl-CoA in the cytosol. MNXR84838, encoded by WP_011108505.1 and WP_011108506.1.
- 2-Oxoglutarate + H+ -> CO2 + Succinic semialdehyde in the cytosol. 2 oxoglutarate decarboxylase (EC 4.1.1.71), encoded by WP_008766783.1.

Genes: WP_011108124.1, WP_008766155.1, WP_011108698.1, WP_008766153.1, WP_008766471.1, WP_008759583.1, WP_011108123.1, WP_011108505.1, WP_011108506.1, WP_008760830.1, WP_008763609.1, WP_008766783.1, WP_008767431.1, WP_008765646.1, WP_008765647.1